# Cardiolipin Biosynthesis CL(i-13:0/i-15:0/i-17:0/i-14:0) (SMP0058069, PW058994)

Organism: Homo sapiens
Category: Disease

## Summary
Cardiolipin (CL) is an important component of the inner mitochondrial membrane where it constitutes about 20% of the total lipid composition. It is essential for the optimal function of numerous enzymes that are involved in mitochondrial energy metabolism. (Wikipedia) Cardiolipin biosynthesis occurs mainly in the mitochondria, but there also exists an alternative synthesis route for CDP-diacylglycerol that takes place in the endoplasmic reticulum. This second route may supplement this pathway. All membrane-localized enzymes are coloured dark green in the image. First, dihydroxyacetone phosphate (or glycerone phosphate) from glycolysis is used by the cytosolic enzyme glycerol-3-phosphate dehydrogenase [NAD(+)] to synthesize sn-glycerol 3-phosphate. Second, the mitochondrial outer membrane enzyme glycerol-3-phosphate acyltransferase esterifies an acyl-group to the sn-1 position of sn-glycerol 3-phosphate to form 1-acyl-sn-glycerol 3-phosphate (lysophosphatidic acid or LPA). Third, the enzyme 1-acyl-sn-glycerol-3-phosphate acyltransferase converts LPA into phosphatidic acid (PA or 1,2-diacyl-sn-glycerol 3-phosphate) by esterifying an acyl-group to the sn-2 position of the glycerol backbone. PA is then transferred to the inner mitochondrial membrane to continue cardiolipin synthesis. Fourth, magnesium-dependent phosphatidate cytidylyltransferase catalyzes the conversion of PA into CDP-diacylglycerol. Fifth, CDP-diacylglycerol--glycerol-3-phosphate 3-phosphatidyltransferase synthesizes phosphatidylglycerophosphate (PGP). Sixth, phosphatidylglycerophosphatase and protein-tyrosine phosphatase dephosphorylates PGP to form phosphatidylglycerol (PG). Last, cardiolipin synthase catalyzes the synthesis of cardiolipin by transferring a phosphatidyl group from a second CDP-diacylglycerol to PG. It requires a divalent metal cation cofactor. Newly synthesized cardiolipins undergo remodeling, a process carried out by the enzyme tafazzin. A mutated tafazzin gene disrupts this post-synthetic remodeling and causes Barth syndrome (BTHS), an X-linked human disease (PMID: 16973164). BTHS patients seem to lack acyl specificity and consequently, many potential cardiolipin species can exist (PMID: 16226238).

## Proteins
Phosphatidate cytidylyltransferase 2 (CDS2, O95674); Cardiolipin synthase (CRLS1, Q9UJA2); CDP-diacylglycerol--glycerol-3-phosphate 3-phosphatidyltransferase, mitochondrial (PGS1, Q32NB8); Glycerol-3-phosphate acyltransferase 1, mitochondrial (GPAM, Q9HCL2); Glycerol-3-phosphate dehydrogenase [NAD(+)], cytoplasmic (GPD1, P21695); Phosphatidylglycerophosphatase and protein-tyrosine phosphatase 1 (PTPMT1, Q8WUK0); 1-acyl-sn-glycerol-3-phosphate acyltransferase epsilon (AGPAT5, Q9NUQ2)

## Metabolites
CDP-DG(i-13:0/i-15:0); CDP-DG(i-17:0/i-14:0); CL(i-13:0/i-15:0/i-17:0/i-14:0); Coenzyme A; Cytidine monophosphate; Cytidine triphosphate; Dihydroxyacetone phosphate; Glycerol 3-phosphate; Hydrogen Ion; Isopentadecanoyl-CoA; Isotridecanoyl-CoA; LPA(i-13:0/0:0); NAD; NADH; PA(i-13:0/i-15:0); PG(i-13:0/i-15:0); PGP(i-13:0/i-15:0); Phosphate; Pyrophosphate; Water

## Reactions and transport
1. NADH + Dihydroxyacetone phosphate + Hydrogen Ion => NAD + Glycerol 3-phosphate; enzyme: Glycerol-3-phosphate dehydrogenase [NAD(+)], cytoplasmic (GPD1)
2. Isotridecanoyl-CoA + Glycerol 3-phosphate => Coenzyme A + LPA(i-13:0/0:0); enzyme: Glycerol-3-phosphate acyltransferase 1, mitochondrial (GPAM)
3. LPA(i-13:0/0:0) + Isopentadecanoyl-CoA => Coenzyme A + PA(i-13:0/i-15:0); enzyme: 1-acyl-sn-glycerol-3-phosphate acyltransferase epsilon (AGPAT5)
4. PA(i-13:0/i-15:0) + Cytidine triphosphate => CDP-DG(i-13:0/i-15:0) + Pyrophosphate; enzyme: Phosphatidate cytidylyltransferase 2 (CDS2); EC 2.7.7.41
5. CDP-DG(i-13:0/i-15:0) + Glycerol 3-phosphate => Cytidine monophosphate + PGP(i-13:0/i-15:0); enzyme: CDP-diacylglycerol--glycerol-3-phosphate 3-phosphatidyltransferase, mitochondrial (PGS1); EC 2.7.8.5
6. Water + PGP(i-13:0/i-15:0) => PG(i-13:0/i-15:0) + Phosphate; enzyme: Phosphatidylglycerophosphatase and protein-tyrosine phosphatase 1 (PTPMT1)
7. PG(i-13:0/i-15:0) + CDP-DG(i-17:0/i-14:0) => Cytidine monophosphate + CL(i-13:0/i-15:0/i-17:0/i-14:0); enzyme: Cardiolipin synthase (CRLS1)

## Linked pathways
Glycolysis via Dihydroxyacetone phosphate

## References
PMID 16678169, PMID 21173190, PMID 22409430, PMID 18238778, PMID 16460752, PMID 24549054, PMID 7772607, PMID 14702039, PMID 17974005